De Novo Triacylglycerol Biosynthesis TG(i-21:0/18:0/17:0) (SMP0040917, PW041821)

Organism: Homo sapiens
Category: Metabolic

Summary:
A triglyceride (TG, triacylglycerol, TAG, or triacylglyceride) is an ester derived from glycerol and three fatty acids. Triglycerides are the main constituents of body fat in humans and other animals, as well as vegetable fat. They are also present in the blood to enable the bidirectional transference of adipose fat and blood glucose from the liver, and are a major component of human skin oils. (Wikipedia) De novo biosynthesis of triglycerides is also known as the phosphatidic acid pathway, and it is mainly associated with the liver and adipose tissue. All membrane-localized enzymes are coloured dark green in the image. First, dihydroxyacetone phosphate (or glycerone phosphate) from glycolysis is used by the cytosolic enzyme glycerol-3-phosphate dehydrogenase [NAD(+)] to synthesize sn-glycerol 3-phosphate. Second, the mitochondrial outer membrane enzyme glycerol-3-phosphate acyltransferase esterifies an acyl-group to the sn-1 position of sn-glycerol 3-phosphate to form 1-acyl-sn-glycerol 3-phosphate (lysophosphatidic acid or LPA). The next three steps are localized to the endoplasmic reticulum membrane. The enzyme 1-acyl-sn-glycerol-3-phosphate acyltransferase converts LPA into phosphatidic acid (1,2-diacyl-sn-glycerol 3-phosphate) by esterifying an acyl-group to the sn-2 position of the glycerol backbone. Next, magnesium-dependent phosphatidate phosphatase catalyzes the conversion of phosphatidic acid into diacylglycerol. Last, the enzyme diacylglycerol O-acyltransferase synthesizes triacylglycerol from diacylglycerol and a fatty acyl-CoA.

Proteins:
Glycerol-3-phosphate acyltransferase 1, mitochondrial (GPAM, Q9HCL2); Glycerol-3-phosphate dehydrogenase [NAD(+)], cytoplasmic (GPD1, P21695); 1-acyl-sn-glycerol-3-phosphate acyltransferase alpha (AGPAT1, Q99943); Diacylglycerol O-acyltransferase 1 (DGAT1, O75907); Phosphatidate phosphatase LPIN1 (LPIN1, Q14693)

Metabolites:
Coenzyme A; DG(i-21:0/18:0/0:0); Dihydroxyacetone phosphate; Glycerol 3-phosphate; Heptadecanoyl-CoA; Hydrogen Ion; Isoheneicosanoyl-CoA; LPA(i-21:0/0:0); NAD; NADH; PA(i-21:0/18:0); Phosphate; Stearoyl-CoA; TG(i-21:0/18:0/17:0); Water

Reactions:
1. NADH + Dihydroxyacetone phosphate + Hydrogen Ion => NAD + Glycerol 3-phosphate; catalysed by Glycerol-3-phosphate dehydrogenase [NAD(+)], cytoplasmic (GPD1)
2. Isoheneicosanoyl-CoA + Glycerol 3-phosphate => Coenzyme A + LPA(i-21:0/0:0); catalysed by Glycerol-3-phosphate acyltransferase 1, mitochondrial (GPAM)
3. Stearoyl-CoA + LPA(i-21:0/0:0) => Coenzyme A + PA(i-21:0/18:0); catalysed by 1-acyl-sn-glycerol-3-phosphate acyltransferase alpha (AGPAT1)
4. Water + PA(i-21:0/18:0) => DG(i-21:0/18:0/0:0) + Phosphate; catalysed by Phosphatidate phosphatase LPIN1 (LPIN1)
5. Heptadecanoyl-CoA + DG(i-21:0/18:0/0:0) => Coenzyme A + TG(i-21:0/18:0/17:0); catalysed by Diacylglycerol O-acyltransferase 1 (DGAT1)

Linked pathways:
Glycolysis via Dihydroxyacetone phosphate

References:
PMID 18238778, PMID 21873652, PMID 16214399, PMID 8944226, PMID 24549054, PMID 7772607, PMID 14702039, PMID 17974005